28449.59 (emmamglass/PATHGENN): Sulfur metabolism
Organism: Neisseria subflava
6 reactions and 7 genes.
The model file names no subsystems; reactions are grouped by the subsystem or pathway that their identifiers have in BiGG, VMH, KEGG or MetaCyc, so a group may be only a fragment of its pathway.
Gene identifiers with a prefix, such as mthm:FZP57_04195, appear to be sequence matches in KEGG and can belong to other species.

1. Phosphoadenylyl-Sulfate Reductase (Thioredoxin), EC 1.8.4.8
   3-phosphoadenylylsulfate + trdrd ⇌ Adenosine 3-5-bisphosphate + H+ + Sulfite + trdox  (cytosol)
   Genes: mthm:FZP57_04195 or mok:Metok_0750 or nbl:GJV52_00200

2. thiosulfate:cyanide sulfurtranserase, EC 2.8.1.1
   HCN + H2S2O3 ⇌ Thiocyanate + H+ + Sulfite  (cytosol)
   Genes: bri:FDF13_08965

3. alkanesulfonate, reduced-FMN:oxygen oxidoreductase, EC 1.14.14.5
   Alkanesulfonate + O2 + FMNH2 ⇌ H2O + FMN + Sulfite + RCHO  (cytosol)
   Genes: pam:PANA_1376

4. thiosulfate:6-decylubiquinone oxidoreductase, EC 1.8.5.2
   Decylubiquinone + 2 H2S2O3 ⇌ Decylubiquinol + Tetrathionate  (cytosol)
   Genes: sqz:FQU76_21130

5. L-Homocysteine Hydrogen-Sulfide-Lyase (Deaminating; 2-Oxobutanoate-Forming), EC 4.4.1.2
   H2O + Homocysteine → NH3 + H+ + 2-Oxobutyrate + H2S  (cytosol)

6. hydrogen-sulfide:flavocytochrome c oxidoreductase, EC 1.8.2.3
   2 Cytochrome c3+ + H2S ⇌ H+ + S + 2 Cytochrome c2+  (cytosol)
   Genes: azd:CDA09_01115

Genes: mthm:FZP57_04195, mok:Metok_0750, nbl:GJV52_00200, azd:CDA09_01115, bri:FDF13_08965, pam:PANA_1376, sqz:FQU76_21130